AGORA 1.03 Prevotella bivia DSM 20514: Nucleotide interconversion
Organism: Prevotella bivia DSM 20514
69 reactions and 30 genes.

1. 2,3-Cyclic UMP 3-nucleotidohydrolase (23PDE2)
   2,3-cyclic UMP(1-) + H2O => 3-UMP(2-) + H+  (cytosol)
   Genes: g.27853.CDS.544

2. 2,3-Cyclic CMP 3-nucleotidohydrolase (23PDE4)
   2,3-Cyclic CMP + H2O => 3-cmp + H+  (cytosol)
   Genes: g.27853.CDS.544

3. 2,3-Cyclic AMP 3-nucleotidohydrolase (23PDE7)
   2,3-Cyclic AMP + H2O => 3-AMP(2-) + H+  (cytosol)
   Genes: g.27853.CDS.544

4. 2,3-Cyclic GMP 3-nucleotidohydrolase (23PDE9)
   2,3-Cyclic GMP + H2O => 3-GMP + H+  (cytosol)
   Genes: g.27853.CDS.544

5. deoxycytidine kinase (ADAD)
   ATP + Deoxycytidine <=> ADP + dCMP + H+  (cytosol)

6. Cytidylate Kinase (dCMP) (CYTK2), EC 2.7.4.13, 2.7.4.14, 2.7.4.25
   ATP + dCMP <=> ADP + dCDP  (cytosol)
   Genes: g.27853.CDS.861 or g.27853.CDS.2148

7. adenylate kinase (dCTP) (ADK8)
   AMP + dCTP <=> ADP + dCDP  (cytosol)
   Genes: 868129.3.peg.1455

8. Nucleoside-Diphosphate Kinase (ATP:dCDP) (NDPK7), EC 2.7.4.6
   ATP + dCDP <=> ADP + dCTP  (cytosol)

9. Adenylate Kinase (ADK1), EC 2.7.4.3
   AMP + ATP <=> 2 ADP  (cytosol)
   Genes: 868129.3.peg.1455

10. Adentylate Kinase (GTP) (ADK3), EC 2.7.4.10, 2.7.4.4
   AMP + GTP <=> ADP + GDP  (cytosol)
   Genes: 868129.3.peg.1455

11. ADPribose Diphosphatase (ADPRDP), EC 3.6.1.13
   ADPribose + H2O => AMP + 2 H+ + alpha-D-Ribose 5-phosphate  (cytosol)

12. Adenylosuccinate Synthase (ADSS), EC 6.3.4.4
   L-aspartate(1-) + GTP + IMP => N6-(1,2-Dicarboxyethyl)-AMP + GDP + 2 H+ + phosphate  (cytosol)
   Genes: 868129.3.peg.296

13. 3, 5-Bisphosphate Nucleotidase (BPNT), EC 3.1.3.7, 3.1.3.97
   H2O + adenosine 3,5-bismonophosphate(4-) => AMP + phosphate  (cytosol)
   Genes: unknown gene

14. ATPcytidine 5-Phosphotransferase (CYTDK1), EC 2.7.1.213, 2.7.1.48
   ATP + Cytidine => ADP + CMP + H+  (cytosol)
   Genes: g.27853.CDS.1982 or g.27853.CDS.674

15. cytidine kinase (GTP) (CYTDK2), EC 2.7.1.213, 2.7.1.48
   Cytidine + GTP => CMP + GDP + H+  (cytosol)
   Genes: g.27853.CDS.1982 or g.27853.CDS.674

16. Cytidylate Kinase (CMP) (CYTK1), EC 2.7.4.14, 2.7.4.25
   ATP + CMP <=> ADP + CDP  (cytosol)
   Genes: g.27853.CDS.2148 or g.27853.CDS.861

17. adenylate kinase (CTP) (ADK5)
   AMP + CTP <=> ADP + CDP  (cytosol)
   Genes: 868129.3.peg.1455

18. Nucleoside-Diphosphate Kinase (ATP:CDP) (NDPK3), EC 2.7.4.6
   ATP + CDP <=> ADP + CTP  (cytosol)

19. ribonucleoside-triphosphate reductase (CTP) (RNTR3), EC 1.17.4.2
   CTP + Reduced thioredoxin => dCTP + H2O + Oxidized thioredoxin  (cytosol)
   Genes: g.27853.CDS.401

20. Ribonucleoside-Diphosphate Reductase (CDP) (RNDR3), EC 1.17.4.1
   CDP + Reduced thioredoxin => dCDP + H2O + Oxidized thioredoxin  (cytosol)
   Genes: g.27853.CDS.411 or g.27853.CDS.288

21. Deoxyuridine Kinase (ATP:Deoxyuridine) (DURIK1), EC 2.7.1.145, 2.7.1.21
   ATP + Deoxyuridine => ADP + dUMP + H+  (cytosol)
   Genes: g.27853.CDS.1949

22. Thymidylate Synthase (TMDS), EC 2.1.1.45
   dUMP + 5,10-Methylenetetrahydrofolate => 7,8-Dihydrofolate + dTMP  (cytosol)
   Genes: g.27853.CDS.852 or g.27853.CDS.142

23. DTMP Kinase (DTMPK), EC 2.7.4.12, 2.7.4.13, 2.7.4.9
   ATP + dTMP => ADP + dTDP  (cytosol)
   Genes: unknown gene

24. adenylate kinase (dTTP) (ADK10)
   AMP + dTTP <=> ADP + dTDP  (cytosol)
   Genes: 868129.3.peg.1455

25. Nucleoside-Diphosphate Kinase (ATP:dTDP) (NDPK4), EC 2.7.4.6
   ATP + dTDP <=> ADP + dTTP  (cytosol)

26. Nucleoside triphosphate pyrophosphorylase (dttp) (NTPP7), EC 3.6.1.19, 3.6.1.9
   dTTP + H2O => dTMP + H+ + Diphosphate  (cytosol)

27. ATP:dUMP Phosphotransferase (URIDK3)
   ATP + dUMP <=> ADP + dUDP  (cytosol)
   Genes: g.27853.CDS.1731

28. adenylate kinase (dUTP) (ADK11)
   AMP + dUTP <=> ADP + dUDP  (cytosol)
   Genes: 868129.3.peg.1455

29. Nucleoside-Diphosphate Kinase (ATP:dUDP) (NDPK6), EC 2.7.4.6
   ATP + dUDP <=> ADP + dUTP  (cytosol)

30. Deoxyuridine Phosphorylase (DURIPP), EC 2.4.2.1, 2.4.2.2, 2.4.2.3
   Deoxyuridine + phosphate <=> 2-Deoxy-D-ribose 1-phosphate + uracil  (cytosol)
   Genes: g.27853.CDS.436 or g.27853.CDS.2097

31. IMP Dehydrogenase (IMPD), EC 1.1.1.205
   H2O + IMP + NAD+ => H+ + NADH + Xanthosine 5-phosphate  (cytosol)
   Genes: 868129.3.peg.787

32. GMP Synthase (GMPS2), EC 6.3.5.2
   ATP + L-glutamine + H2O + Xanthosine 5-phosphate => AMP + L-glutamate(1-) + GMP + 2 H+ + Diphosphate  (cytosol)
   Genes: 868129.3.peg.1880

33. Guanylate Kinase (GMP:ATP) (GK1), EC 2.7.4.8
   ATP + GMP <=> ADP + GDP  (cytosol)
   Genes: g.27853.CDS.1731 or g.27853.CDS.1731

34. guanylate kinase (GMPdATP) (GK2), EC 2.7.4.8
   dATP + GMP <=> dADP + GDP  (cytosol)
   Genes: g.27853.CDS.1731

35. adenylate kinase (dATP) (ADK7)
   AMP + dATP <=> ADP + dADP  (cytosol)
   Genes: 868129.3.peg.1455

36. Nucleoside-Diphosphate Kinase (ATP:dADP) (NDPK8), EC 2.7.4.6
   ATP + dADP <=> ADP + dATP  (cytosol)

37. ATP:AMP Phosphotransferase Ec:2.7.4.11 (r0345)
   ATP + dAMP(2-) <=> ADP + dADP  (cytosol)
   Genes: g.27853.CDS.1336

38. 5-Nucleotidase (GMP) (NTD9), EC 3.1.3.5
   GMP + H2O => Guanosine + phosphate  (cytosol)
   Genes: g.27853.CDS.544 or g.27853.CDS.1848 or g.27853.CDS.1253

39. 5-Nucleotidase (XMP) (NTD10), EC 3.1.3.5
   H2O + Xanthosine 5-phosphate => phosphate + xanthosine  (cytosol)
   Genes: g.27853.CDS.1253 or g.27853.CDS.1848 or g.27853.CDS.544

40. Purine-Nucleoside Phosphorylase (Xanthosine) (PUNP7), EC 2.4.2.-, 2.4.2.1
   phosphate + xanthosine <=> alpha-D-Ribose 1-phosphate + Xanthine  (cytosol)
   Genes: g.27853.CDS.2097 or g.27853.CDS.436

41. Purine-Nucleoside Phosphorylase (Adenosine) (PUNP1), EC 2.4.2.1
   Adenosine + phosphate <=> Adenine + alpha-D-Ribose 1-phosphate  (cytosol)
   Genes: g.27853.CDS.436 or g.27853.CDS.2097

42. Nucleoside-Diphosphate Kinase (ATP:GDP) (NDPK1), EC 2.7.4.6
   ATP + GDP <=> ADP + GTP  (cytosol)

43. Nucleoside-Diphosphate Kinase (ATP:UDP) (NDPK2), EC 2.7.4.6
   ATP + UDP <=> ADP + UTP  (cytosol)

44. CTP Synthase (NH3) (CTPS1), EC 6.3.4.2
   ATP + Ammonium + UTP => ADP + CTP + 2 H+ + phosphate  (cytosol)
   Genes: g.27853.CDS.521

45. UTPcytidine 5-phosphotransferase (CYTDK4)
   Cytidine + UTP => CMP + H+ + UDP  (cytosol)
   Genes: g.27853.CDS.1982 or g.27853.CDS.674

46. ribonucleoside-triphosphate reductase (UTP) (RNTR4), EC 1.17.4.2
   Reduced thioredoxin + UTP => dUTP + H2O + Oxidized thioredoxin  (cytosol)
   Genes: g.27853.CDS.401

47. Uridine triphosphate:AMP phosphotransferase (UTPATPT)
   AMP + UTP <=> ADP + UDP  (cytosol)
   Genes: 868129.3.peg.1455

48. 5-Nucleotidase (AMP) (NTD7), EC 3.1.3.5
   AMP + H2O => Adenosine + phosphate  (cytosol)
   Genes: g.27853.CDS.544 or g.27853.CDS.1848 or g.27853.CDS.1253

49. Adenosine Kinase (ADNK1), EC 2.7.1.20, 2.7.1.74
   Adenosine + ATP => ADP + AMP + H+  (cytosol)
   Genes: g.27853.CDS.1299

50. guanosine-3,5-bis(diphosphate) 3-diphosphatase (PPGPPDP), EC 3.1.7.2
   H2O + Guanosine 3,5-bis(diphosphate) => GDP + Diphosphate  (cytosol)
   Genes: g.27853.CDS.1041 or g.27853.CDS.960

51. Ribonucleoside-Diphosphate Reductase (ADP) (RNDR1), EC 1.17.4.1
   ADP + Reduced thioredoxin => dADP + H2O + Oxidized thioredoxin  (cytosol)
   Genes: g.27853.CDS.411 or g.27853.CDS.288

52. Ribonucleoside-Diphosphate Reductase (GDP) (RNDR2), EC 1.17.4.1
   GDP + Reduced thioredoxin => dGDP + H2O + Oxidized thioredoxin  (cytosol)
   Genes: g.27853.CDS.411 or g.27853.CDS.288

53. adenylate kinase (dGTP) (ADK9)
   AMP + dGTP <=> ADP + dGDP  (cytosol)
   Genes: 868129.3.peg.1455

54. Deoxyguanylate Kinase (dGMP:ATP) (DGK1), EC 2.7.4.12, 2.7.4.13, 2.7.4.8
   ATP + dGMP <=> ADP + dGDP  (cytosol)
   Genes: g.27853.CDS.1731 or g.27853.CDS.1731

55. Nucleoside-Diphosphate Kinase (ATP:dGDP) (NDPK5), EC 2.7.4.6
   ATP + dGDP <=> ADP + dGTP  (cytosol)

56. Nucleoside triphosphate tripolyhydrolase (NTPTP1), EC 3.1.5.1
   dGTP + H2O => Deoxyguanosine + triphosphate(5-)  (cytosol)
   Genes: g.27853.CDS.362 or g.27853.CDS.2078

57. ATP:Deoxyguanosine 5-Phosphotransferase (r0456)
   ATP + Deoxyguanosine => ADP + dGMP + H+  (cytosol)
   Genes: ((g.27853.CDS.1943 or g.27853.CDS.1387) and (g.27853.CDS.1943 or g.27853.CDS.1387)) or (g.27853.CDS.1387 or g.27853.CDS.1943)

58. 5-Nucleotidase (dGMP) (NTD8), EC 3.1.3.5, 3.1.3.89
   dGMP + H2O => Deoxyguanosine + phosphate  (cytosol)
   Genes: g.27853.CDS.1253 or g.27853.CDS.1848 or g.27853.CDS.544

59. adenylate kinase (Inorganic triphosphate) (ADK2), EC 2.7.4.3
   AMP + triphosphate(5-) <=> ADP + Diphosphate  (cytosol)
   Genes: g.27853.CDS.1336

60. Ribonucleoside-Diphosphate Reductase (UDP) (RNDR4), EC 1.17.4.1
   Reduced thioredoxin + UDP => dUDP + H2O + Oxidized thioredoxin  (cytosol)
   Genes: g.27853.CDS.411 or g.27853.CDS.288

61. ribonucleoside-triphosphate reductase (ATP) (RNTR1), EC 1.17.4.2
   ATP + Reduced thioredoxin => dATP + H2O + Oxidized thioredoxin  (cytosol)
   Genes: g.27853.CDS.401

62. ribonucleoside-triphosphate reductase (GTP) (RNTR2), EC 1.17.4.2
   GTP + Reduced thioredoxin => dGTP + H2O + Oxidized thioredoxin  (cytosol)
   Genes: g.27853.CDS.401

63. Sulfate Adenylyltransferase (SADT), EC 2.7.7.4
   ATP + H+ + sulfate => 5-adenylyl sulfate(2-) + Diphosphate  (cytosol)

64. Thymidine Kinase (ATP:Thymidine) (TMDK1), EC 2.7.1.145, 2.7.1.21
   ATP + Thymidine => ADP + dTMP + H+  (cytosol)
   Genes: g.27853.CDS.1949

65. UMP Kinase (UMPK), EC 2.7.4.14, 2.7.4.22, 2.7.4.4
   ATP + UMP <=> ADP + UDP  (cytosol)
   Genes: 868129.3.peg.44

66. ITPcytidine 5-phosphotransferase (CYTDK3)
   Cytidine + ITP(3-) => CMP + H+ + IDP(3-)  (cytosol)
   Genes: g.27853.CDS.2148 or g.27853.CDS.861

67. Nucleoside-Diphosphate Kinase (ATP:IDP) (NDPK9), EC 2.7.4.6
   ATP + IDP(3-) <=> ADP + ITP(3-)  (cytosol)

68. Deoxyadenosine Kinase (DADNK), EC 2.7.1.145, 2.7.1.74, 2.7.1.76
   ATP + 2-deoxyadenosine => ADP + dAMP(2-) + H+  (cytosol)
   Genes: (g.27853.CDS.1943 or g.27853.CDS.1387) and (g.27853.CDS.1387 or g.27853.CDS.1943)

69. 5-Nucleotidase (dAMP) (NTD6), EC 3.1.3.5, 3.1.3.89
   dAMP(2-) + H2O => 2-deoxyadenosine + phosphate  (cytosol)
   Genes: g.27853.CDS.544 or g.27853.CDS.1848 or g.27853.CDS.1253